Pathway: Streptomycin biosynthesis - Xanthomonas oryzae pv. oryzicola CFBP7342
KEGG pathway xoz00521
Organism: Xanthomonas oryzae pv. oryzicola CFBP7342 (Prokaryotes > Bacteria > other Gammaproteobacteria > Xanthomonas)
The steps and any description are KEGG's general ones. This genome's genes are matched to them by orthology.
Class: Metabolism > Biosynthesis of other secondary metabolites

Streptomycin is an aminocyclitol-aminoglycoside antibiotic produced by Streptomyces griseus. Streptomycin consists of aminocyclitol (streptidine), 6-deoxyhexose (streptose), and N-methyl-L-glucosamine moieties, which are formed by independent biosynthetic pathways. All of the moieties are derived from D-glucose. The streptidine moiety is synthesized via myo-inositol, which is then oxidized at C-1 and transaminated to give scyllo-inosamine. After phosphorylation, the compound is transamidinated by arginine. The same procedure is repeated at the C-3 position. The streptose moiety is made from D-glucose via a dTDP-glucose pathway. The exact biosynthetic route for the N-methyl-L-glucosamine moiety is unknown, though the biosynthetic gene cluster have been proposed.

dTDP-L-Rha biosynthesis, Glc-1P => dTDP-L-Rha (module M00793, complete in this genome):
(1) D-Glucose 1-phosphate => dTDP-glucose. dTTP + D-Glucose 1-phosphate <=> Diphosphate + dTDP-glucose (R02328, EC 2.7.7.24). Catalysed by glucose-1-phosphate thymidylyltransferase: BE73_04445.
(2) dTDP-glucose => dTDP-4-oxo-6-deoxy-D-glucose. dTDP-glucose <=> dTDP-4-oxo-6-deoxy-D-glucose + H2O (R06513, EC 4.2.1.46). Catalysed by dTDP-glucose 4,6-dehydratase: BE73_04440.
(3) dTDP-4-oxo-6-deoxy-D-glucose <=> dTDP-4-dehydro-beta-L-rhamnose (R06514, EC 5.1.3.13). Catalysed by dTDP-4-dehydrorhamnose 3,5-epimerase: BE73_04450.
(4) dTDP-4-dehydro-beta-L-rhamnose => dTDP-L-rhamnose. dTDP-L-rhamnose + NADP+ <=> dTDP-4-dehydro-beta-L-rhamnose + NADPH + H+ (R02777, EC 1.1.1.133). Catalysed by dTDP-4-dehydrorhamnose reductase: BE73_04455.

Further reactions:
  D-Glucose 1-phosphate <=> D-Glucose 6-phosphate (R08639, EC 5.4.2.2). Catalysed by phosphomannomutase / phosphoglucomutase: BE73_04465, BE73_03040.
  1D-myo-Inositol 3-phosphate => myo-Inositol. 1D-myo-Inositol 3-phosphate + H2O <=> myo-Inositol + Orthophosphate (R01187, EC 3.1.3.25). Catalysed by myo-inositol-1(or 4)-monophosphatase: BE73_10050.
  D-Glucose => D-Glucose 6-phosphate. ATP + D-Glucose <=> ADP + D-Glucose 6-phosphate (R00299, EC 2.7.1.2). Catalysed by glucokinase: BE73_06540, BE73_12650.

Compounds on the reference map, across all species:
D-Glucose; D-Glucose 6-phosphate; D-Glucose 1-phosphate; myo-Inositol; Streptomycin; dTDP-4-dehydro-beta-L-rhamnose; 2,4,6/3,5-Pentahydroxycyclohexanone; dTDP-glucose; Streptidine 6-phosphate; Streptomycin 6-phosphate; 1-Amino-1-deoxy-scyllo-inositol; Dihydrostreptomycin 6-phosphate; 1-Amino-1-deoxy-scyllo-inositol 4-phosphate; 1-Guanidino-1-deoxy-scyllo-inositol 4-phosphate; 1D-1-Guanidino-3-amino-1,3-dideoxy-scyllo-inositol; dTDP-L-rhamnose; dTDP-L-dihydrostreptose; 1D-myo-Inositol 3-phosphate; 1-Guanidino-1-deoxy-scyllo-inositol; 1D-1-Guanidino-1-deoxy-3-dehydro-scyllo-inositol; O-(1->4)-alpha-L-Dihydrostreptosyl-streptidine 6-phosphate; NDP-N-methyl-L-glucosamine; N1-Amidinostreptamine 6-phosphate; dTDP-4-oxo-6-deoxy-D-glucose

Modules complete in this genome:
  dTDP-L-Rha biosynthesis, Glc-1P => dTDP-L-Rha (M00793)

Related pathways:
  Polyketide sugar unit biosynthesis
